Polyketide sugar unit biosynthesis - Clostridium pasteurianum BC1
KEGG pathway cpas00523
Organism: Clostridium pasteurianum BC1 (Prokaryotes > Bacteria > Clostridia > Clostridium)
Derived from the reference map by orthology, which does not show that the pathway is active here.
Class: Metabolism > Metabolism of terpenoids and polyketides

dTDP-L-Rha biosynthesis, Glc-1P => dTDP-L-Rha (module M00793, complete in this genome):
1) D-Glucose 1-phosphate => dTDP-glucose. dTTP + D-Glucose 1-phosphate <=> Diphosphate + dTDP-glucose (R02328, EC 2.7.7.24). Catalysed by glucose-1-phosphate thymidylyltransferase: Clopa_0872, Clopa_3049.
2) dTDP-glucose => dTDP-4-oxo-6-deoxy-D-glucose. dTDP-glucose <=> dTDP-4-oxo-6-deoxy-D-glucose + H2O (R06513, EC 4.2.1.46). Catalysed by dTDP-glucose 4,6-dehydratase: Clopa_0873, Clopa_3048.
3) dTDP-4-oxo-6-deoxy-D-glucose <=> dTDP-4-dehydro-beta-L-rhamnose (R06514, EC 5.1.3.13). Catalysed by dTDP-4-dehydrorhamnose 3,5-epimerase: Clopa_0874, Clopa_3047.
4) dTDP-4-dehydro-beta-L-rhamnose => dTDP-L-rhamnose. dTDP-L-rhamnose + NADP+ <=> dTDP-4-dehydro-beta-L-rhamnose + NADPH + H+ (R02777, EC 1.1.1.133). Catalysed by dTDP-4-dehydrorhamnose reductase: Clopa_0852, Clopa_1669, Clopa_3028.

Modules complete in this genome:
* dTDP-L-Rha biosynthesis, Glc-1P => dTDP-L-Rha (M00793)
